Cardiolipin Biosynthesis CL(22:5(4Z,7Z,10Z,13Z,16Z)/18:1(9Z)/20:2(11Z,14Z)/14:0) (SMP0241330)

Organism: Homo sapiens
Category: Metabolite Pathway / Metabolic

Description
Cardiolipin (CL) is an important component of the inner mitochondrial membrane where it constitutes about 20% of the total lipid composition. It is essential for the optimal function of numerous enzymes that are involved in mitochondrial energy metabolism (Wikipedia). Cardiolipin biosynthesis occurs mainly in the mitochondria, but there also exists an alternative synthesis route for CDP-diacylglycerol that takes place in the endoplasmic reticulum. This second route may supplement this pathway. All membrane-localized enzymes are coloured dark green in the image. First, dihydroxyacetone phosphate (or glycerone phosphate) from glycolysis is used by the cytosolic enzyme glycerol-3-phosphate dehydrogenase [NAD(+)] to synthesize sn-glycerol 3-phosphate. Second, the mitochondrial outer membrane enzyme glycerol-3-phosphate acyltransferase esterifies an acyl-group to the sn-1 position of sn-glycerol 3-phosphate to form 1-acyl-sn-glycerol 3-phosphate (lysophosphatidic acid or LPA). Third, the enzyme 1-acyl-sn-glycerol-3-phosphate acyltransferase converts LPA into phosphatidic acid (PA or 1,2-diacyl-sn-glycerol 3-phosphate) by esterifying an acyl-group to the sn-2 position of the glycerol backbone. PA is then transferred to the inner mitochondrial membrane to continue cardiolipin synthesis. Fourth, magnesium-dependent phosphatidate cytidylyltransferase catalyzes the conversion of PA into CDP-diacylglycerol. Fifth, CDP-diacylglycerol--glycerol-3-phosphate 3-phosphatidyltransferase synthesizes phosphatidylglycerophosphate (PGP). Sixth, phosphatidylglycerophosphatase and protein-tyrosine phosphatase dephosphorylates PGP to form phosphatidylglycerol (PG). Last, cardiolipin synthase catalyzes the synthesis of cardiolipin by transferring a phosphatidyl group from a second CDP-diacylglycerol to PG. It requires a divalent metal cation cofactor.

Proteins
Glycerol-3-phosphate dehydrogenase [NAD(+)], cytoplasmic (GPD1, P21695); 1-Acyl-sn-glycerol-3-phosphate acyltransferase epsilon (AGPAT5, Q9NUQ2); Phosphatidate cytidylyltransferase 2 (CDS2, O95674); CDP-diacylglycerol--glycerol-3-phosphate 3-phosphatidyltransferase, mitochondrial (PGS1, Q32NB8); Phosphatidylglycerophosphatase and protein-tyrosine phosphatase 1 (PTPMT1, Q8WUK0); Cardiolipin synthase (CRLS1, Q9UJA2); Glycerol-3-phosphate acyltransferase

Genes in the diagram
GPAM

Metabolites
CDP-DG(22:5(4Z,7Z,10Z,13Z,16Z)/18:1(9Z)); Coenzyme A; Cytidine monophosphate; Cytidine triphosphate; Dihydroxyacetone phosphate; Glycerol 3-phosphate; Hydrogen Ion; LysoPA(22:5(4Z,7Z,10Z,13Z,16Z)/0:0); NAD; NADH; Oleoyl-CoA; Osbondoyl-CoA; PA(22:5(4Z,7Z,10Z,13Z,16Z)/18:1(9Z)); PG(16:0/16:0); PGP(22:5(4Z,7Z,10Z,13Z,16Z)/18:1(9Z)); Phosphate; Pyrophosphate; Water

Reactions among these elements
1. Dihydroxyacetone phosphate + NADH => Glycerol 3-phosphate + NAD; enzyme: Glycerol-3-phosphate dehydrogenase [NAD(+)], cytoplasmic (GPD1)
2. Osbondoyl-CoA + Glycerol 3-phosphate => Coenzyme A + LysoPA(22:5(4Z,7Z,10Z,13Z,16Z)/0:0); enzyme: Glycerol-3-phosphate acyltransferase (GPAM)
3. LysoPA(22:5(4Z,7Z,10Z,13Z,16Z)/0:0) + Oleoyl-CoA => PA(22:5(4Z,7Z,10Z,13Z,16Z)/18:1(9Z)) + Coenzyme A; enzyme: 1-Acyl-sn-glycerol-3-phosphate acyltransferase epsilon (AGPAT5)
4. Cytidine triphosphate + PA(22:5(4Z,7Z,10Z,13Z,16Z)/18:1(9Z)) => Pyrophosphate + CDP-DG(22:5(4Z,7Z,10Z,13Z,16Z)/18:1(9Z)); enzyme: Phosphatidate cytidylyltransferase 2 (CDS2)
5. CDP-DG(22:5(4Z,7Z,10Z,13Z,16Z)/18:1(9Z)) + Glycerol 3-phosphate => PGP(22:5(4Z,7Z,10Z,13Z,16Z)/18:1(9Z)) + Cytidine monophosphate; enzyme: CDP-diacylglycerol--glycerol-3-phosphate 3-phosphatidyltransferase, mitochondrial (PGS1)

References
PMID 16678169, PMID 21173190, PMID 22409430, PMID 16460752, PMID 24549054, PMID 7772607, PMID 14702039, PMID 17974005